# Cardiolipin Biosynthesis CL(15:0/i-16:0/18:0/22:0) (SMP0279529)

Organism: Mus musculus
Category: Metabolite Pathway / Metabolic

## Summary
Cardiolipin (CL) is an important component of the inner mitochondrial membrane where it constitutes about 20% of the total lipid composition. It is essential for the optimal function of numerous enzymes that are involved in mitochondrial energy metabolism (Wikipedia). Cardiolipin biosynthesis occurs mainly in the mitochondria, but there also exists an alternative synthesis route for CDP-diacylglycerol that takes place in the endoplasmic reticulum. This second route may supplement this pathway. All membrane-localized enzymes are coloured dark green in the image. First, dihydroxyacetone phosphate (or glycerone phosphate) from glycolysis is used by the cytosolic enzyme glycerol-3-phosphate dehydrogenase [NAD(+)] to synthesize sn-glycerol 3-phosphate. Second, the mitochondrial outer membrane enzyme glycerol-3-phosphate acyltransferase esterifies an acyl-group to the sn-1 position of sn-glycerol 3-phosphate to form 1-acyl-sn-glycerol 3-phosphate (lysophosphatidic acid or LPA). Third, the enzyme 1-acyl-sn-glycerol-3-phosphate acyltransferase converts LPA into phosphatidic acid (PA or 1,2-diacyl-sn-glycerol 3-phosphate) by esterifying an acyl-group to the sn-2 position of the glycerol backbone. PA is then transferred to the inner mitochondrial membrane to continue cardiolipin synthesis. Fourth, magnesium-dependent phosphatidate cytidylyltransferase catalyzes the conversion of PA into CDP-diacylglycerol. Fifth, CDP-diacylglycerol--glycerol-3-phosphate 3-phosphatidyltransferase synthesizes phosphatidylglycerophosphate (PGP). Sixth, phosphatidylglycerophosphatase and protein-tyrosine phosphatase dephosphorylates PGP to form phosphatidylglycerol (PG). Last, cardiolipin synthase catalyzes the synthesis of cardiolipin by transferring a phosphatidyl group from a second CDP-diacylglycerol to PG. It requires a divalent metal cation cofactor.

## Proteins
Glycerol-3-phosphate dehydrogenase [NAD(+)], cytoplasmic (Gpd1, P13707); Glycerol-3-phosphate dehydrogenase [NAD(+)], cytoplasmic (Gpd1, Q5DTS5); 1-Acyl-sn-glycerol-3-phosphate acyltransferase epsilon (Agpat5, Q9D1E8); 1-acyl-sn-glycerol-3-phosphate acyltransferase epsilon (Agpat5, Q8CGN6); Phosphatidate cytidylyltransferase 2 (Cds2, Q99L43); Phosphatidate cytidylyltransferase 2 (Cds2, Q6NSU1); CDP-diacylglycerol--glycerol-3-phosphate 3-phosphatidyltransferase, mitochondrial (Pgs1, Q8BHF7); CDP-diacylglycerol--glycerol-3-phosphate 3-phosphatidyltransferase, mitochondrial (Pgs1, Q8R4R7); Phosphatidylglycerophosphatase and protein-tyrosine phosphatase 1 (Ptpmt1, Q66GT5); Phosphatidylglycerophosphatase and protein-tyrosine phosphatase 1 (Ptpmt1, Q9D622); Glycerol-3-phosphate acyltransferase; Cardiolipin synthase

## Genes in the diagram
Gpam, Crls1

## Metabolites
CDP-DG(18:0/22:0); Coenzyme A; Cytidine monophosphate; Cytidine triphosphate; Dihydroxyacetone phosphate; Glycerol 3-phosphate; Hydrogen Ion; Isohexadecanoyl-CoA; LysoPA(15:0/0:0); NAD; NADH; Pentadecanoyl-CoA; PG(16:0/16:0); Phosphate; Pyrophosphate; Water

## Reactions among these elements
1. Dihydroxyacetone phosphate + NADH => Glycerol 3-phosphate + NAD; enzyme: Glycerol-3-phosphate dehydrogenase [NAD(+)], cytoplasmic (Gpd1)
2. Pentadecanoyl-CoA + Glycerol 3-phosphate => Coenzyme A + LysoPA(15:0/0:0); enzyme: Glycerol-3-phosphate acyltransferase (Gpam), glycerol-3-phosphate acyltransferase

## References
PMID 3027100, PMID 3755721, PMID 3015943, PMID 1721057, PMID 16682971, PMID 16141072